One subsystem of Gut microbiome atlas model msp_0757, a genome-scale metabolic model of [Clostridium] sp. 28 12 & CAG:356 (metagenomic species pangenome msp_0757): 150 reactions.
The model file names no subsystems; reactions are grouped by the subsystem or pathway that their identifiers have in BiGG, VMH, KEGG or MetaCyc, so a group may be only a fragment of its pathway.

1. cytochrome-c peroxidase, EC 1.11.1.5
   2 Cytochrome c2+ [cytosol] + 2 H+ [extracellular] + H2O2 [extracellular] -> 2 Cytochrome c3+ [cytosol] + 2 H2O [extracellular]

2. t_Cl
   Cl- [boundary] <-> Cl- [cytosol]

3. t_Sulfate
   Sulfate [boundary] <-> Sulfate [cytosol]

4. t_Cu2+
   Cu2+ [boundary] <-> Cu2+ [cytosol]

5. t_Mg
   Mg [boundary] <-> Mg [cytosol]

6. t_Ca2+
   Ca2+ [boundary] <-> Ca2+ [cytosol]

7. t_NH3
   NH3 [boundary] <-> NH3 [cytosol]

8. t_H2O
   H2O [boundary] <-> H2O [cytosol]

9. t_Biomass
   Biomass [boundary] <-> Biomass [cytosol]

10. t_D-Lactate
   D-Lactate [boundary] <-> D-Lactate [cytosol]

11. t_Ethanol
   Ethanol [boundary] <-> Ethanol [cytosol]

12. t_Formate
   Formate [boundary] <-> Formate [cytosol]

13. t_H2
   H2 [boundary] <-> H2 [cytosol]

14. t_L-Lactate
   L-Lactate [boundary] <-> L-Lactate [cytosol]

15. t_Nitrite
   Nitrite [boundary] <-> Nitrite [cytosol]

16. t_Phosphate
   Phosphate [boundary] <-> Phosphate [cytosol]

17. t_Propionate
   Propionate [boundary] <-> Propionate [cytosol]

18. t_O2
   O2 [boundary] <-> O2 [cytosol]

19. t_D-Glucose
   D-Glucose [boundary] <-> D-Glucose [cytosol]

20. t_CO2
   CO2 [boundary] <-> CO2 [cytosol]

21. t_Acetate
   Acetate [boundary] <-> Acetate [cytosol]

22. t_Succinate
   Succinate [boundary] <-> Succinate [cytosol]

23. t_(S,S)-2,3-Butanediol
   (S,S)-2,3-Butanediol [boundary] <-> (S,S)-2,3-Butanediol [cytosol]

24. t_H2S
   H2S [boundary] <-> H2S [cytosol]

25. t_Fe2
   Fe2+ [boundary] <-> Fe2+ [cytosol]

26. t_fe3
   fe3 [boundary] <-> fe3 [cytosol]

27. t_Acetaldehyde
   Acetaldehyde [boundary] <-> Acetaldehyde [cytosol]

28. t_Adenosine
   Adenosine [boundary] <-> Adenosine [cytosol]

29. t_AMP
   AMP [boundary] <-> AMP [cytosol]

30. t_Amylotriose
   Amylotriose [boundary] <-> Amylotriose [cytosol]

31. t_BIOT
   BIOT [boundary] <-> BIOT [cytosol]

32. t_Cytidine
   Cytidine [boundary] <-> Cytidine [cytosol]

33. t_Cytosine
   Cytosine [boundary] <-> Cytosine [cytosol]

34. t_DAlanine
   D-Alanine [boundary] <-> D-Alanine [cytosol]

35. t_Deoxyadenosine
   Deoxyadenosine [boundary] <-> Deoxyadenosine [cytosol]

36. t_Deoxyguanosine
   Deoxyguanosine [boundary] <-> Deoxyguanosine [cytosol]

37. t_Deoxyinosine
   Deoxyinosine [boundary] <-> Deoxyinosine [cytosol]

38. t_Deoxyuridine
   Deoxyuridine [boundary] <-> Deoxyuridine [cytosol]

39. t_DRibose
   D-Ribose [boundary] <-> D-Ribose [cytosol]

40. t_DSerine
   D-Serine [boundary] <-> D-Serine [cytosol]

41. t_GLUM
   GLUM [boundary] <-> GLUM [cytosol]

42. t_Glycerol
   Glycerol [boundary] <-> Glycerol [cytosol]

43. t_GSH
   GSH [boundary] <-> GSH [cytosol]

44. t_Guanine
   Guanine [boundary] <-> Guanine [cytosol]

45. t_H2S2O3
   H2S2O3 [boundary] <-> H2S2O3 [cytosol]

46. t_Heme
   Heme [boundary] <-> Heme [cytosol]

47. t_Homocysteine
   Homocysteine [boundary] <-> Homocysteine [cytosol]

48. t_HYXN
   HYXN [boundary] <-> HYXN [cytosol]

49. t_Inosine
   Inosine [boundary] <-> Inosine [cytosol]

50. t_LACT
   LACT [boundary] <-> LACT [cytosol]

51. t_LAlanine
   L-Alanine [boundary] <-> L-Alanine [cytosol]

52. t_LArginine
   L-Arginine [boundary] <-> L-Arginine [cytosol]

53. t_LAsparagine
   L-Asparagine [boundary] <-> L-Asparagine [cytosol]

54. t_LAspartate
   L-Aspartate [boundary] <-> L-Aspartate [cytosol]

55. t_LCysteine
   L-Cysteine [boundary] <-> L-Cysteine [cytosol]

56. t_LGlutamate
   L-Glutamate [boundary] <-> L-Glutamate [cytosol]

57. t_LGlutamine
   L-Glutamine [boundary] <-> L-Glutamine [cytosol]

58. t_LHistidine
   L-Histidine [boundary] <-> L-Histidine [cytosol]

59. t_LInositol
   L-Inositol [boundary] <-> L-Inositol [cytosol]

60. t_LIsoleucine
   L-Isoleucine [boundary] <-> L-Isoleucine [cytosol]

61. t_LLeucine
   L-Leucine [boundary] <-> L-Leucine [cytosol]

62. t_LLysine
   L-Lysine [boundary] <-> L-Lysine [cytosol]

63. t_LMethionine
   L-Methionine [boundary] <-> L-Methionine [cytosol]

64. t_LPhenylalanine
   L-Phenylalanine [boundary] <-> L-Phenylalanine [cytosol]

65. t_LThreonine
   L-Threonine [boundary] <-> L-Threonine [cytosol]

66. t_LTryptophan
   L-Tryptophan [boundary] <-> L-Tryptophan [cytosol]

67. t_LTyrosine
   L-Tyrosine [boundary] <-> L-Tyrosine [cytosol]

68. t_LValine
   L-Valine [boundary] <-> L-Valine [cytosol]

69. t_Maltose
   Maltose [boundary] <-> Maltose [cytosol]

70. t_Niacin
   Niacin [boundary] <-> Niacin [cytosol]

71. t_Ornithine
   Ornithine [boundary] <-> Ornithine [cytosol]

72. t_PPi
   PPi [boundary] <-> PPi [cytosol]

73. t_XAN
   XAN [boundary] <-> XAN [cytosol]

74. t_5Deoxyadenosine
   5'-Deoxyadenosine [boundary] <-> 5'-Deoxyadenosine [cytosol]

75. t_Acetoacetate
   Acetoacetate [boundary] <-> Acetoacetate [cytosol]

76. t_CysGly
   Cys-Gly [boundary] <-> Cys-Gly [cytosol]

77. t_Glycine
   Glycine [boundary] <-> Glycine [cytosol]

78. t_Glycolaldehyde
   Glycolaldehyde [boundary] <-> Glycolaldehyde [cytosol]

79. t_LProline
   L-Proline [boundary] <-> L-Proline [cytosol]

80. t_Maltohexaose
   Maltohexaose [boundary] <-> Maltohexaose [cytosol]

81. t_Methanol
   Methanol [boundary] <-> Methanol [cytosol]

82. t_NAcetylDglucosamine
   N-Acetyl-D-glucosamine [boundary] <-> N-Acetyl-D-glucosamine [cytosol]

83. t_Putrescine
   Putrescine [boundary] <-> Putrescine [cytosol]

84. t_Pyridoxal
   Pyridoxal [boundary] <-> Pyridoxal [cytosol]

85. t_Riboflavin
   Riboflavin [boundary] <-> Riboflavin [cytosol]

86. t_Sorbitol
   Sorbitol [boundary] <-> Sorbitol [cytosol]

87. t_Spermidine
   Spermidine [boundary] <-> Spermidine [cytosol]

88. t_Sucrose
   Sucrose [boundary] <-> Sucrose [cytosol]

89. t_Taurine
   Taurine [boundary] <-> Taurine [cytosol]

90. t_Thiamin
   Thiamin [boundary] <-> Thiamin [cytosol]

91. t_Thymidine
   Thymidine [boundary] <-> Thymidine [cytosol]

92. t_Thyminose
   Thyminose [boundary] <-> Thyminose [cytosol]

93. t_Tryptamine
   Tryptamine [boundary] <-> Tryptamine [cytosol]

94. t_Tyramine
   Tyramine [boundary] <-> Tyramine [cytosol]

95. t_Uracil
   Uracil [boundary] <-> Uracil [cytosol]

96. t_Uridine
   Uridine [boundary] <-> Uridine [cytosol]

97. t_Mn2+
   Mn2+ [boundary] <-> Mn2+ [cytosol]

98. t_Formaldehyde
   Formaldehyde [boundary] <-> Formaldehyde [cytosol]

99. t_Fumarate
   Fumarate [boundary] <-> Fumarate [cytosol]

100. t_Adenine
   Adenine [boundary] <-> Adenine [cytosol]

101. t_Nicotinamide
   Nicotinamide [boundary] <-> Nicotinamide [cytosol]

102. t_4-Hydroxybenzoate
   4-Hydroxybenzoate [boundary] <-> 4-Hydroxybenzoate [cytosol]

103. t_Co2+
   Co2+ [boundary] <-> Co2+ [cytosol]

104. t_D-Glutamate
   D-Glutamate [boundary] <-> D-Glutamate [cytosol]

105. t_Nitrate
   Nitrate [boundary] <-> Nitrate [cytosol]

106. t_Chorismate
   Chorismate [boundary] <-> Chorismate [cytosol]

107. t_Folate
   Folate [boundary] <-> Folate [cytosol]

108. t_Siroheme
   Siroheme [boundary] <-> Siroheme [cytosol]

109. t_Selenate
   Selenate [boundary] <-> Selenate [cytosol]

110. t_Menaquinone 7
   Menaquinone 7 [boundary] <-> Menaquinone 7 [cytosol]

111. NADH dehydrogenase (menaquinone-7 & 4 protons), EC 1.6.5.3
   NADH [cytosol] + 5 H+ [cytosol] + Menaquinone 7 [cytosol] -> NAD [cytosol] + mql7 [cytosol] + 4 H+ [extracellularC]

112. NADH dehydrogenase (Menaquinone 7 & 2 protons)
   NADH [cytosol] + 3 H+ [cytosol] + Menaquinone 7 [cytosol] -> NAD [cytosol] + mql7 [cytosol] + 2 H+ [extracellularC]

113. t_2-Demethylmenaquinone 8
   2-Demethylmenaquinone 8 [boundary] <-> 2-Demethylmenaquinone 8 [cytosol]

114. NADH dehydrogenase (demethylmenaquinone-8 & 3 protons) (periplasm), EC 1.6.5.3
   NADH [cytosol] + 2-Demethylmenaquinone 8 [cytosol] + H+ [extracellularC] -> NAD [cytosol] + 2-Demethylmenaquinol 8 [cytosol]

115. NADH dehydrogenase (demethylmenaquinone-8 & 2.8 protons), EC 1.6.5.3
   NADH [cytosol] + 3.8 H+ [cytosol] + 2-Demethylmenaquinone 8 [cytosol] -> NAD [cytosol] + 2-Demethylmenaquinol 8 [cytosol] + 2.8 H+ [extracellularC]

116. t_Menaquinone 8
   Menaquinone 8 [boundary] <-> Menaquinone 8 [cytosol]

117. NADH dehydrogenase (menaquinone-8 & 3 protons) (periplasm), EC 1.6.5.3
   NADH [cytosol] + 4 H+ [cytosol] + Menaquinone 8 [cytosol] -> NAD [cytosol] + Menaquinol 8 [cytosol] + 3 H+ [extracellularC]

118. NADH dehydrogenase (menaquinone-8 & 2 protons), EC 1.6.5.3
   NADH [cytosol] + 3 H+ [cytosol] + Menaquinone 8 [cytosol] -> NAD [cytosol] + Menaquinol 8 [cytosol] + 2 H+ [extracellularC]

119. t_Ubiquinone-8
   Ubiquinone-8 [boundary] <-> Ubiquinone-8 [cytosol]

120. t_2-Oxobutyrate
   2-Oxobutyrate [boundary] <-> 2-Oxobutyrate [cytosol]

121. t_Neu5Ac
   Neu5Ac [boundary] <-> Neu5Ac [cytosol]

122. t_Glycerol-3-phosphate
   Glycerol-3-phosphate [boundary] <-> Glycerol-3-phosphate [cytosol]

123. t_H+
   H+ [boundary] <-> H+ [cytosol]

124. t_indol
   indol [boundary] <-> indol [cytosol]

125. t_Nicotinamide ribonucleotide
   Nicotinamide ribonucleotide [boundary] <-> Nicotinamide ribonucleotide [cytosol]

126. t_PAN
   PAN [boundary] <-> PAN [cytosol]

127. t_Pyridoxal phosphate
   Pyridoxal phosphate [boundary] <-> Pyridoxal phosphate [cytosol]

128. t_Zn2+
   Zn2+ [boundary] <-> Zn2+ [cytosol]

129. t_1,2-Diacyl-sn-glycerol dioctadecanoyl
   1,2-Diacyl-sn-glycerol dioctadecanoyl [boundary] <-> 1,2-Diacyl-sn-glycerol dioctadecanoyl [cytosol]

130. t_meso-2,6-Diaminopimelate
   meso-2,6-Diaminopimelate [boundary] <-> meso-2,6-Diaminopimelate [cytosol]

131. t_L-Serine
   L-Serine [boundary] <-> L-Serine [cytosol]

132. t_D-Fructose
   D-Fructose [boundary] <-> D-Fructose [cytosol]

133. t_D-Mannose
   D-Mannose [boundary] <-> D-Mannose [cytosol]

134. t_beta D-Galactose
   beta D-Galactose [boundary] <-> beta D-Galactose [cytosol]

135. t_L-Fucose
   L-Fucose [boundary] <-> L-Fucose [cytosol]

136. t_Starch
   Starch [boundary] <-> Starch [cytosol]

137. t_octanoate
   octanoate [boundary] <-> octanoate [cytosol]

138. t_Melibiose
   Melibiose [boundary] <-> Melibiose [cytosol]

139. t_Amylose
   Amylose [boundary] <-> Amylose [cytosol]

140. t_Raffinose_Melitose
   Melitose [boundary] <-> Melitose [cytosol]

141. t_Isovaleric_acid
   Isovaleric acid [boundary] <-> Isovaleric acid [cytosol]

142. t_H2O2
   H2O2 [boundary] <-> H2O2 [cytosol]

143. t_Nitric_oxide
   NO [boundary] <-> NO [cytosol]

144. NADH dehydrogenase (ubiquinone-8 & 3 protons) (periplasm), EC 1.6.5.3
   NADH [cytosol] + 4 H+ [cytosol] + Ubiquinone-8 [cytosol] -> NAD [cytosol] + Ubiquinol-8 [cytosol] + 3 H+ [extracellularC]

145. NADH:ubiquinone oxidoreductase, EC 1.6.5.3, 1.6.99.3
   QH2 [cytosol] -> Q [cytosol] + 2 H+ [extracellularC]

146. NADH dehydrogenase (ubiquinone-8 & 4 protons), EC 1.6.5.3
   NADH [cytosol] + 5 H+ [cytosol] + Ubiquinone-8 [cytosol] -> NAD [cytosol] + Ubiquinol-8 [cytosol] + 4 H+ [extracellularC]

147. NADH dehydrogenase (methylmenaquinone-7 & 4 protons), EC 1.6.5.3
   NADH [cytosol] + 5 H+ [cytosol] + methylmenaquinone 7 [cytosol] -> NAD [cytosol] + methymenaquinol 7 [cytosol] + 4 H+ [extracellularC]

148. NADH dehydrogenase (ubiquinone-8 & 3.5 protons), EC 1.6.5.3
   NADH [cytosol] + 4.5 H+ [cytosol] + Ubiquinone-8 [cytosol] -> NAD [cytosol] + Ubiquinol-8 [cytosol] + 3.5 H+ [extracellularC]

149. t_Sulfite
   Sulfite [boundary] <-> Sulfite [cytosol]

150. t_Nitrogen
   N2 [boundary] <-> N2 [cytosol]

Subsystem: Transport